Carbon metabolism - Candidatus Johnevansia muelleri
KEGG pathway eme01200
Organism: Candidatus Johnevansia muelleri (Prokaryotes > Bacteria > other Gammaproteobacteria > Johnevansia)
Derived from the reference map by orthology, which does not show that the pathway is active here.
Class: Pathway map

Carbon metabolism is the most basic aspect of life. This map presents an overall view of central carbon metabolism, where the number of carbons is shown for each compound denoted by a circle, excluding a cofactor (CoA, CoM, THF, or THMPT) that is replaced by an asterisk. The map contains carbon utilization pathways of glycolysis (map00010), pentose phosphate pathway (map00030), and citrate cycle (map00020), and six known carbon fixation pathways (map00710 and map00720) as well as some pathways of methane metabolism (map00680). The six carbon fixation pathways are: (1) reductive pentose phosphate cycle (Calvin cycle) in plants and cyanobacteria that perform oxygenic photosynthesis, (2) reductive citrate cycle in photosynthetic green sulfur bacteria and some chemolithoautotrophs, (3) 3-hydroxypropionate bi-cycle in photosynthetic green nonsulfur bacteria, two variants of 4-hydroxybutyrate pathways in Crenarchaeota called (4) hydroxypropionate-hydroxybutyrate cycle and (5) dicarboxylate-hydroxybutyrate cycle, and (6) reductive acetyl-CoA pathway in methanogenic bacteria.

Pentose phosphate pathway, non-oxidative phase, fructose-6P => ribose-5P (module M00007, complete in this genome):
(1) D-Fructose 6-phosphate + D-Glyceraldehyde 3-phosphate <=> D-Erythrose 4-phosphate + D-Xylulose 5-phosphate (R01067, EC 2.2.1.1). Catalysed by transketolase: tkt (CEM_227).
(2) D-Erythrose 4-phosphate + D-Fructose 6-phosphate <=> Sedoheptulose 7-phosphate + D-Glyceraldehyde 3-phosphate. Sedoheptulose 7-phosphate + D-Glyceraldehyde 3-phosphate <=> D-Erythrose 4-phosphate + D-Fructose 6-phosphate (R08575, EC 2.2.1.2). Catalysed by transaldolase: tal (CEM_028).
(3) Sedoheptulose 7-phosphate + D-Glyceraldehyde 3-phosphate <=> D-Ribose 5-phosphate + D-Xylulose 5-phosphate (R01641, EC 2.2.1.1). Catalysed by transketolase: tkt.
(4) D-Xylulose 5-phosphate <=> D-Ribulose 5-phosphate. D-Ribulose 5-phosphate <=> D-Xylulose 5-phosphate (R01529, EC 5.1.3.1). Catalysed by ribulose-phosphate 3-epimerase: rpe (CEM_176).
(5) D-Ribulose 5-phosphate <=> D-Ribose 5-phosphate. D-Ribose 5-phosphate <=> D-Ribulose 5-phosphate (R01056, EC 5.3.1.6). Catalysed by ribose 5-phosphate isomerase A: rpiA (CEM_250).

Citrate cycle, second carbon oxidation, 2-oxoglutarate => oxaloacetate (module M00011, complete in this genome):
(1) 2-Oxoglutarate + Enzyme N6-(lipoyl)lysine => [Dihydrolipoyllysine-residue succinyltransferase] S-succinyldihydrolipoyllysine. 2-Oxoglutarate + Thiamin diphosphate <=> 3-Carboxy-1-hydroxypropyl-ThPP + CO2 (R00621, EC 1.2.4.2). Catalysed by 2-oxoglutarate dehydrogenase E1 component: sucA (CEM_127). Then: 3-Carboxy-1-hydroxypropyl-ThPP + Enzyme N6-(lipoyl)lysine <=> [Dihydrolipoyllysine-residue succinyltransferase] S-succinyldihydrolipoyllysine + Thiamin diphosphate (R03316, EC 1.2.4.2). Catalysed by 2-oxoglutarate dehydrogenase E1 component: sucA. Alternatively: 2-Oxoglutarate + Enzyme N6-(lipoyl)lysine <=> [Dihydrolipoyllysine-residue succinyltransferase] S-succinyldihydrolipoyllysine + CO2 (R01700, EC 1.2.4.2). Catalysed by 2-oxoglutarate dehydrogenase E1 component: sucA.
(2) [Dihydrolipoyllysine-residue succinyltransferase] S-succinyldihydrolipoyllysine => Succinyl-CoA + Enzyme N6-(dihydrolipoyl)lysine. Succinyl-CoA + Enzyme N6-(dihydrolipoyl)lysine <=> CoA + [Dihydrolipoyllysine-residue succinyltransferase] S-succinyldihydrolipoyllysine (R02570, EC 2.3.1.61). Catalysed by 2-oxoglutarate dehydrogenase E2 component (dihydrolipoamide succinyltransferase): sucB (CEM_128).
(3) Enzyme N6-(dihydrolipoyl)lysine => Enzyme N6-(lipoyl)lysine. Enzyme N6-(dihydrolipoyl)lysine + NAD+ <=> Enzyme N6-(lipoyl)lysine + NADH + H+ (R07618, EC 1.8.1.4). Catalysed by dihydrolipoyl dehydrogenase: lpd (CEM_129).
(4) Succinyl-CoA <=> Succinate. ATP + Succinate + CoA <=> ADP + Orthophosphate + Succinyl-CoA (R00405, EC 6.2.1.5). Catalysed by succinyl-CoA synthetase alpha subunit: sucD (CEM_131); succinyl-CoA synthetase beta subunit: sucC (CEM_130).
(5) Succinate <=> Fumarate. Quinone + Succinate <=> Hydroquinone + Fumarate (R02164, EC 1.3.5.1). Catalysed by succinate dehydrogenase flavoprotein subunit: sdhA (CEM_125); succinate dehydrogenase iron-sulfur subunit: sdhB (CEM_126); succinate dehydrogenase cytochrome b subunit: sdhC (CEM_123); succinate dehydrogenase membrane anchor subunit: sdhD (CEM_124).
(6) Fumarate <=> (S)-Malate. (S)-Malate <=> Fumarate + H2O (R01082, EC 4.2.1.2). Catalysed by fumarate hydratase, class II: fumC (CEM_194).
(7) (S)-Malate => Oxaloacetate. (S)-Malate + Quinone <=> Oxaloacetate + Hydroquinone (R00361, EC 1.1.5.4). Catalysed by malate dehydrogenase (quinone): mqo (CEM_203).

Pentose phosphate pathway (Pentose phosphate cycle) (module M00004, partly present):
(1) beta-D-Glucose 6-phosphate => D-Glucono-1,5-lactone 6-phosphate. beta-D-Glucose 6-phosphate + NADP+ <=> D-Glucono-1,5-lactone 6-phosphate + NADPH + H+ (R02736, EC 1.1.1.363, 1.1.1.49). Catalysed by glucose-6-phosphate 1-dehydrogenase: zwf (CEM_061). Alternatively: beta-D-Glucose 6-phosphate + NAD+ <=> D-Glucono-1,5-lactone 6-phosphate + NADH + H+ (R10907, EC 1.1.1.363). Catalysed by glucose-6-phosphate 1-dehydrogenase: zwf.
(2) D-Glucono-1,5-lactone 6-phosphate => 6-Phospho-D-gluconate. Reaction R02035. No gene is listed for this step.
(3) 6-Phospho-D-gluconate => D-Ribulose 5-phosphate. 6-Phospho-D-gluconate + NADP+ <=> D-Ribulose 5-phosphate + CO2 + NADPH + H+ (R01528, EC 1.1.1.44). Catalysed by 6-phosphogluconate dehydrogenase: gndA (CEM_284), gndB (CEM_285). Alternatively: 6-Phospho-D-gluconate + NAD+ <=> D-Ribulose 5-phosphate + CO2 + NADH + H+ (R10221, EC 1.1.1.343). Catalysed by 6-phosphogluconate dehydrogenase: gndA, gndB.
(4) D-Ribulose 5-phosphate <=> D-Xylulose 5-phosphate. Reaction R01529 (rpe), as in step 4 of module M00007.
(5) From the product of step 3: D-Ribulose 5-phosphate <=> D-Ribose 5-phosphate. Reaction R01056 (rpiA), as in step 5 of module M00007.
(6) D-Ribose 5-phosphate + D-Xylulose 5-phosphate <=> Sedoheptulose 7-phosphate + D-Glyceraldehyde 3-phosphate. Reaction R01641 (tkt), as in step 3 of module M00007.
(7) Sedoheptulose 7-phosphate + D-Glyceraldehyde 3-phosphate <=> D-Erythrose 4-phosphate + D-Fructose 6-phosphate. Reaction R08575 (tal), as in step 2 of module M00007.
(8) D-Erythrose 4-phosphate + D-Xylulose 5-phosphate <=> D-Fructose 6-phosphate + D-Glyceraldehyde 3-phosphate. Reaction R01067 (tkt), as in step 1 of module M00007.
(9) D-Fructose 6-phosphate <=> alpha-D-Glucose 6-phosphate. alpha-D-Glucose 6-phosphate <=> D-Fructose 6-phosphate (R13199, EC 5.3.1.9). Catalysed by glucose-6-phosphate isomerase: pgi (CEM_033).
(10) alpha-D-Glucose 6-phosphate <=> beta-D-Glucose 6-phosphate (R02739, EC 5.3.1.9). Catalysed by glucose-6-phosphate isomerase: pgi.

Further reactions:
  3-Phospho-D-glyceroyl phosphate <=> D-Glyceraldehyde 3-phosphate. D-Glyceraldehyde 3-phosphate + Orthophosphate + NAD+ <=> 3-Phospho-D-glyceroyl phosphate + NADH + H+ (R01061, EC 1.2.1.12). Catalysed by glyceraldehyde 3-phosphate dehydrogenase (phosphorylating): gap (CEM_167).
  alpha-D-Glucose => alpha-D-Glucose 6-phosphate. ATP + alpha-D-Glucose <=> ADP + alpha-D-Glucose 6-phosphate (R01786, EC 2.7.1.2). Catalysed by glucokinase: glk (CEM_168).
  2-Phospho-D-glycerate <=> Phosphoenolpyruvate. 2-Phospho-D-glycerate <=> Phosphoenolpyruvate + H2O (R00658, EC 4.2.1.11). Catalysed by enolase 1/2/3: eno (CEM_212).
  Glycine => L-Serine. 5,10-Methylenetetrahydrofolate + Glycine + H2O <=> Tetrahydrofolate + L-Serine (R00945, EC 2.1.2.1). Catalysed by glycine hydroxymethyltransferase: glyA (CEM_365).
  Glycine => Ammonia. Glycine + Tetrahydrofolate + NAD+ <=> 5,10-Methylenetetrahydrofolate + Ammonia + CO2 + NADH + H+ (R01221, EC 1.4.1.27). Catalysed by dihydrolipoyl dehydrogenase: lpd.
  10-Formyltetrahydrofolate => 5,10-Methenyltetrahydrofolate. 5,10-Methenyltetrahydrofolate + H2O <=> 10-Formyltetrahydrofolate + H+ (R01655, EC 3.5.4.9). Catalysed by methylenetetrahydrofolate dehydrogenase (NADP+) / methenyltetrahydrofolate cyclohydrolase: folD (CEM_331).
  5,10-Methenyltetrahydrofolate => 5,10-Methylenetetrahydrofolate. 5,10-Methylenetetrahydrofolate + NADP+ <=> 5,10-Methenyltetrahydrofolate + NADPH (R01220, EC 1.5.1.5). Catalysed by methylenetetrahydrofolate dehydrogenase (NADP+) / methenyltetrahydrofolate cyclohydrolase: folD.
  5,10-Methylenetetrahydrofolate => 5-Methyltetrahydrofolate. 5-Methyltetrahydrofolate + NAD+ <=> 5,10-Methylenetetrahydrofolate + NADH + H+ (R07168, EC 1.5.1.54). Catalysed by methylenetetrahydrofolate reductase (NADH): metF (CEM_226).
  Oxaloacetate => Phosphoenolpyruvate. ATP + Oxaloacetate <=> ADP + Phosphoenolpyruvate + CO2 (R00341, EC 4.1.1.49). Catalysed by phosphoenolpyruvate carboxykinase (ATP): pckA (CEM_032).
  Dihydrolipoylprotein => Lipoylprotein. Dihydrolipoylprotein + NAD+ <=> Lipoylprotein + NADH + H+ (R03815, EC 1.8.1.4). Catalysed by dihydrolipoyl dehydrogenase: lpd.
  D-Ribose 5-phosphate <=> 5-Phospho-alpha-D-ribose 1-diphosphate. ATP + D-Ribose 5-phosphate <=> AMP + 5-Phospho-alpha-D-ribose 1-diphosphate (R01049, EC 2.7.6.1). Catalysed by ribose-phosphate pyrophosphokinase: prs (CEM_344).
  Pyruvate => Acetyl-CoA. Pyruvate + CoA + NAD+ <=> Acetyl-CoA + CO2 + NADH + H+ (R00209, EC 1.2.1.104). Catalysed by pyruvate dehydrogenase E1 component: aceE (CEM_311); dihydrolipoyl dehydrogenase: lpd; pyruvate dehydrogenase E2 component (dihydrolipoyllysine-residue acetyltransferase): aceF (CEM_312).
  2-Oxoglutarate => Succinyl-CoA. 2-Oxoglutarate + CoA + NAD+ <=> Succinyl-CoA + CO2 + NADH + H+ (R08549, EC 1.2.1.105). Catalysed by 2-oxoglutarate dehydrogenase E1 component: sucA; dihydrolipoyl dehydrogenase: lpd; 2-oxoglutarate dehydrogenase E2 component (dihydrolipoamide succinyltransferase): sucB.
  alpha-D-Glucose 6-phosphate <=> beta-D-Fructose 6-phosphate (R02740, EC 5.3.1.9). Catalysed by glucose-6-phosphate isomerase: pgi.

Modules complete in this genome:
  Citrate cycle, second carbon oxidation, 2-oxoglutarate => oxaloacetate (M00011)
  PRPP biosynthesis, ribose-5P => PRPP (M00005)
  Pentose phosphate pathway, non-oxidative phase, fructose-6P => ribose-5P (M00007)
  Pyruvate oxidation, pyruvate => acetyl-CoA (M00307)
